A KEGG organism pathway
Organism: Methanosarcina acetivorans (Prokaryotes > Archaea > Methanobacteriota > Methanosarcina) (part 1 of 2)
Derived from the reference map by orthology, which does not show that the pathway is active here.

[Reaction sequence 1]
(1) 2-Oxoglutarate + Acetyl-CoA => (R)-2-Hydroxybutane-1,2,4-tricarboxylate. Acetyl-CoA + H2O + 2-Oxoglutarate <=> (R)-2-Hydroxybutane-1,2,4-tricarboxylate + CoA (R00271, EC 2.3.3.14). Catalysed by methanogen homocitrate synthase: leuA (MA_3342).
(2) (R)-2-Hydroxybutane-1,2,4-tricarboxylate => (Z)-But-1-ene-1,2,4-tricarboxylate. (R)-2-Hydroxybutane-1,2,4-tricarboxylate <=> (Z)-But-1-ene-1,2,4-tricarboxylate + H2O (R03444, EC 4.2.1.114). Catalysed by methanogen homoaconitase large subunit: leuC (MA_3085); methanogen homoaconitase small subunit: leuC (MA_1223), leuD (MA_3751).
(3) (Z)-But-1-ene-1,2,4-tricarboxylate => Homoisocitrate. Homoisocitrate <=> (Z)-But-1-ene-1,2,4-tricarboxylate + H2O (R04371, EC 4.2.1.114). Catalysed by methanogen homoaconitase large subunit: leuC; methanogen homoaconitase small subunit: leuC, leuD.
Alternative to steps 2-3: (R)-2-Hydroxybutane-1,2,4-tricarboxylate <=> Homoisocitrate (R09720, EC 4.2.1.114). Catalysed by methanogen homoaconitase large subunit: leuC; methanogen homoaconitase small subunit: leuC, leuD.
(4) Homoisocitrate => 2-Oxoadipate. Homoisocitrate + NAD+ <=> 2-Oxoadipate + CO2 + NADH + H+ (R01934, EC 1.1.1.87). Catalysed by methanogen homoisocitrate dehydrogenase: leuB (MA_3748).
(5) 2-Oxoadipate + Acetyl-CoA => (R)-(Homo)2-citrate. 2-Oxoadipate + Acetyl-CoA + H2O <=> (R)-(Homo)2-citrate + CoA (R08331, EC 2.3.3.-). Catalysed by methanogen homocitrate synthase: leuA.
(6) (R)-(Homo)2-citrate => cis-(Homo)2-aconitate. (R)-(Homo)2-citrate <=> cis-(Homo)2-aconitate + H2O (R10392, EC 4.2.1.114). Catalysed by methanogen homoaconitase large subunit: leuC; methanogen homoaconitase small subunit: leuC, leuD.
(7) cis-(Homo)2-aconitate => (-)-threo-Iso(homo)2-citrate. cis-(Homo)2-aconitate + H2O <=> (-)-threo-Iso(homo)2-citrate (R10393, EC 4.2.1.114). Catalysed by methanogen homoaconitase large subunit: leuC; methanogen homoaconitase small subunit: leuC, leuD.
Alternative to steps 6-7: (R)-(Homo)2-citrate <=> (-)-threo-Iso(homo)2-citrate (R10391, EC 4.2.1.114). Catalysed by methanogen homoaconitase large subunit: leuC; methanogen homoaconitase small subunit: leuC, leuD.
(8) (-)-threo-Iso(homo)2-citrate => 2-Oxopimelate. (-)-threo-Iso(homo)2-citrate + NAD+ <=> 2-Oxopimelate + CO2 + NADH + H+ (R08214, EC 1.1.1.-). Catalysed by methanogen homoisocitrate dehydrogenase: leuB.
(9) 2-Oxopimelate + Acetyl-CoA => (R)-(Homo)3-citrate. 2-Oxopimelate + Acetyl-CoA + H2O <=> (R)-(Homo)3-citrate + CoA (R08332, EC 2.3.3.-). Catalysed by methanogen homocitrate synthase: leuA.
(10) (R)-(Homo)3-citrate => cis-(Homo)3-aconitate. (R)-(Homo)3-citrate <=> cis-(Homo)3-aconitate + H2O (R10395, EC 4.2.1.114). Catalysed by methanogen homoaconitase large subunit: leuC; methanogen homoaconitase small subunit: leuC, leuD.
(11) cis-(Homo)3-aconitate => (-)-threo-Iso(homo)3-citrate. cis-(Homo)3-aconitate + H2O <=> (-)-threo-Iso(homo)3-citrate (R10396, EC 4.2.1.114). Catalysed by methanogen homoaconitase large subunit: leuC; methanogen homoaconitase small subunit: leuC, leuD.
Alternative to steps 10-11: (R)-(Homo)3-citrate <=> (-)-threo-Iso(homo)3-citrate (R10394, EC 4.2.1.114). Catalysed by methanogen homoaconitase large subunit: leuC; methanogen homoaconitase small subunit: leuC, leuD.
(12) (-)-threo-Iso(homo)3-citrate => 2-Oxosuberate. (-)-threo-Iso(homo)3-citrate + NAD+ <=> 2-Oxosuberate + CO2 + NADH + H+ (R08215, EC 1.1.1.-). Catalysed by methanogen homoisocitrate dehydrogenase: leuB.

[Reaction sequence 2]
(1) L-Glutamine => Carbamoyl phosphate. 2 ATP + L-Glutamine + HCO3- + H2O <=> 2 ADP + Orthophosphate + L-Glutamate + Carbamoyl phosphate (R00575, EC 6.3.5.5). Catalysed by carbamoyl-phosphate synthase large subunit: MA_2143; carbamoyl-phosphate synthase small subunit: MA_2144.
(2) Carbamoyl phosphate => N-Carbamoyl-L-aspartate. Carbamoyl phosphate + L-Aspartate <=> Orthophosphate + N-Carbamoyl-L-aspartate (R01397, EC 2.1.3.2). Catalysed by aspartate carbamoyltransferase catalytic subunit: pyrB (MA_4502); aspartate carbamoyltransferase regulatory subunit: pyrI (MA_4501).
(3) N-Carbamoyl-L-aspartate => (S)-Dihydroorotate. (S)-Dihydroorotate + H2O <=> N-Carbamoyl-L-aspartate (R01993, EC 3.5.2.3). Catalysed by dihydroorotase: pyrC (MA_0892).
(4) (S)-Dihydroorotate => Orotate. (S)-Dihydroorotate + NAD+ <=> Orotate + H+ + NADH (R01869, EC 1.3.1.14). Catalysed by dihydroorotate dehydrogenase electron transfer subunit: MA_0584; dihydroorotate dehydrogenase (NAD+) catalytic subunit: pyrD (MA_0583).
(5) Orotate + 5-Phospho-alpha-D-ribose 1-diphosphate => Orotidine 5'-phosphate. Orotidine 5'-phosphate + Diphosphate <=> Orotate + 5-Phospho-alpha-D-ribose 1-diphosphate (R01870, EC 2.4.2.10). Catalysed by orotate phosphoribosyltransferase: pyrE (MA_3307).
(6) Orotidine 5'-phosphate => UMP. Orotidine 5'-phosphate <=> UMP + CO2 (R00965, EC 4.1.1.23). Catalysed by orotidine-5'-phosphate decarboxylase: MA_0969.

[Reaction sequence 3]
(1) 5-Amino-6-(1-D-ribitylamino)uracil => 5-Amino-5-(4-hydroxybenzyl)-6-(D-ribitylimino)-5,6-dihydrouracil. 5-Amino-6-(1-D-ribitylamino)uracil + L-Tyrosine + S-Adenosyl-L-methionine <=> 5-Amino-5-(4-hydroxybenzyl)-6-(D-ribitylimino)-5,6-dihydrouracil + Iminoglycine + L-Methionine + 5'-Deoxyadenosine (R12161, EC 2.5.1.147). Catalysed by 5-amino-6-(D-ribitylamino)uracil---L-tyrosine 4-hydroxyphenyl transferase: MA_1489, MA_1490.
(2) 5-Amino-5-(4-hydroxybenzyl)-6-(D-ribitylimino)-5,6-dihydrouracil => 7,8-Didemethyl-8-hydroxy-5-deazariboflavin. 5-Amino-5-(4-hydroxybenzyl)-6-(D-ribitylimino)-5,6-dihydrouracil + S-Adenosyl-L-methionine <=> 7,8-Didemethyl-8-hydroxy-5-deazariboflavin + Ammonia + L-Methionine + 5'-Deoxyadenosine (R12162, EC 4.3.1.32). Catalysed by 7,8-didemethyl-8-hydroxy-5-deazariboflavin synthase: bioB (MA_1491).
(3) New starting compound: (2S)-2-Phospholactate => (2S)-Lactyl-2-diphospho-5'-guanosine. (2S)-2-Phospholactate + GTP <=> (2S)-Lactyl-2-diphospho-5'-guanosine + Diphosphate (R09397, EC 2.7.7.68). Catalysed by 2-phospho-L-lactate/phosphoenolpyruvate guanylyltransferase: MA_1488.
(4) (2S)-Lactyl-2-diphospho-5'-guanosine + 7,8-Didemethyl-8-hydroxy-5-deazariboflavin => Coenzyme F420-0. 7,8-Didemethyl-8-hydroxy-5-deazariboflavin + (2S)-Lactyl-2-diphospho-5'-guanosine <=> Coenzyme F420-0 + GMP (R09398, EC 2.7.8.28). Catalysed by LPPG:FO 2-phospho-L-lactate transferase: MA_0714.
(5) Coenzyme F420-0 => Coenzyme F420-1. Coenzyme F420-0 + GTP + L-Glutamate <=> Coenzyme F420-1 + GDP + Orthophosphate (R09399, EC 6.3.2.31). Catalysed by coenzyme F420-0:L-glutamate ligase / coenzyme F420-1:gamma-L-glutamate ligase: MA_0135.
(6) Coenzyme F420-1 => Coenzyme F420. Coenzyme F420-1 + GTP + L-Glutamate <=> Coenzyme F420 + GDP + Orthophosphate (R09400, EC 6.3.2.34). Catalysed by coenzyme F420-0:L-glutamate ligase / coenzyme F420-1:gamma-L-glutamate ligase: MA_0135.

[Reaction sequence 4]
(1) D-Glyceraldehyde 3-phosphate => (5-Formylfuran-3-yl)methyl phosphate. (5-Formylfuran-3-yl)methyl phosphate + Orthophosphate + 2 H2O <=> 2 D-Glyceraldehyde 3-phosphate (R10935, EC 4.2.3.153). Catalysed by (5-formylfuran-3-yl)methyl phosphate synthase: MA_4436.
(2) (5-Formylfuran-3-yl)methyl phosphate => [5-(Aminomethyl)furan-3-yl]methyl phosphate. (5-Formylfuran-3-yl)methyl phosphate + L-Alanine <=> [5-(Aminomethyl)furan-3-yl]methyl phosphate + Pyruvate (R11038, EC 2.6.1.108). Catalysed by (5-formylfuran-3-yl)methyl phosphate transaminase: aspC (MA_0636).
(3) [5-(Aminomethyl)furan-3-yl]methyl phosphate => [5-(Aminomethyl)furan-3-yl]methyl diphosphate. [5-(Aminomethyl)furan-3-yl]methyl phosphate + ATP <=> [5-(Aminomethyl)furan-3-yl]methyl diphosphate + ADP (R11039, EC 2.7.4.31). Catalysed by 5-(aminomethyl)-3-furanmethanol phosphate kinase: MA_1473.
(4) New starting compound: L-Tyrosine => Tyramine. L-Tyrosine <=> Tyramine + CO2 (R00736, EC 4.1.1.25). Catalysed by tyrosine decarboxylase / aspartate 1-decarboxylase: MA_0006.
(5) Tyramine => gamma-Glutamyltyramine. ATP + Tyramine + L-Glutamate <=> ADP + Orthophosphate + gamma-Glutamyltyramine (R10902, EC 6.3.4.24). Catalysed by tyramine---L-glutamate ligase: MA_1475.
(6) [5-(Aminomethyl)furan-3-yl]methyl diphosphate + gamma-Glutamyltyramine => (4-{4-[2-(gamma-L-Glutamylamino)ethyl]phenoxymethyl}furan-2-yl)methanamine. [5-(Aminomethyl)furan-3-yl]methyl diphosphate + gamma-Glutamyltyramine <=> (4-{4-[2-(gamma-L-Glutamylamino)ethyl]phenoxymethyl}furan-2-yl)methanamine + Diphosphate (R11040, EC 2.5.1.131). Catalysed by (4-(4-[2-(gamma-L-glutamylamino)ethyl]phenoxymethyl)furan-2-yl)methanamine synthase: MA_1474.

[Reaction sequence 5]
(1) UMP <=> UDP. ATP + UMP <=> ADP + UDP (R00158, EC 2.7.4.22). Catalysed by uridylate kinase: pyrH (MA_0372).
(2) UDP <=> UTP. ATP + UDP <=> ADP + UTP (R00156, EC 2.7.4.6). Catalysed by nucleoside-diphosphate kinase: ndk (MA_1524).
(3) UTP => CTP. ATP + UTP + Ammonia <=> ADP + Orthophosphate + CTP (R00571, EC 6.3.4.2). Catalysed by CTP synthase: pyrG (MA_3279). Alternatively: ATP + UTP + L-Glutamine + H2O <=> ADP + Orthophosphate + CTP + L-Glutamate (R00573, EC 6.3.4.2). Catalysed by CTP synthase: pyrG.
(4) CTP <=> CDP. ATP + CDP <=> ADP + CTP (R00570, EC 2.7.4.6). Catalysed by nucleoside-diphosphate kinase: ndk.

[Reaction sequence 6]
(1) GTP => (8S)-3',8-Cyclo-7,8-dihydroguanosine 5'-triphosphate. GTP + S-Adenosyl-L-methionine + Reduced acceptor <=> (8S)-3',8-Cyclo-7,8-dihydroguanosine 5'-triphosphate + 5'-Deoxyadenosine + L-Methionine + Acceptor (R09394, EC 4.1.99.22). Catalysed by GTP 3',8-cyclase: moaA (MA_0105).
(2) (8S)-3',8-Cyclo-7,8-dihydroguanosine 5'-triphosphate => Precursor Z. (8S)-3',8-Cyclo-7,8-dihydroguanosine 5'-triphosphate + H2O <=> Precursor Z + Diphosphate (R11372, EC 4.6.1.17). Catalysed by cyclic pyranopterin monophosphate synthase: moaC (MA_1168).
(3) Precursor Z => Molybdopterin. Precursor Z + 2 Thiocarboxy-[sulfur-carrier protein] <=> Molybdopterin + 2 Sulfur-carrier protein (R09395, EC 2.8.1.12). Catalysed by molybdopterin synthase catalytic subunit: mobB (MA_1978).
(4) Molybdopterin => Adenylated molybdopterin. ATP + Molybdopterin <=> Diphosphate + Adenylated molybdopterin (R09726, EC 2.7.7.75). Catalysed by molybdopterin adenylyltransferase: moaB (MA_0187).
(5) Adenylated molybdopterin => Molybdoenzyme molybdenum cofactor. Adenylated molybdopterin + Molybdate <=> Molybdoenzyme molybdenum cofactor + AMP + H2O (R09735, EC 2.10.1.1). Catalysed by molybdopterin molybdotransferase: MA_4087, moeA (MA_4350).

[Reaction sequence 7 (genes listed for only part of it)]
(1) Glycine + NAD+ => ADP-5-ethyl-4-methylthiazole-2-carboxylate. NAD+ + Glycine + Hydrogen sulfide <=> Nicotinamide + ADP-5-ethyl-4-methylthiazole-2-carboxylate + 3 H2O (R12026, EC 2.4.2.59). Catalysed by sulfide-dependent adenosine diphosphate thiazole synthase: MA_2851.
(2) ADP-5-ethyl-4-methylthiazole-2-carboxylate => 2-(2-Carboxy-4-methylthiazol-5-yl)ethyl phosphate. Reaction R10711. No gene is listed for this step.
(3) New starting compound: Aminoimidazole ribotide => 4-Amino-2-methyl-5-(phosphooxymethyl)pyrimidine. Aminoimidazole ribotide + S-Adenosyl-L-methionine <=> 4-Amino-2-methyl-5-(phosphooxymethyl)pyrimidine + 5'-Deoxyadenosine + L-Methionine + Formate + CO (R03472, EC 4.1.99.17). Catalysed by phosphomethylpyrimidine synthase: thiC (MA_0261), thiC (MA_1790), MA_4329.
(4) 4-Amino-2-methyl-5-(phosphooxymethyl)pyrimidine => 4-Amino-5-hydroxymethyl-2-methylpyrimidine diphosphate. ATP + 4-Amino-2-methyl-5-(phosphooxymethyl)pyrimidine <=> ADP + 4-Amino-5-hydroxymethyl-2-methylpyrimidine diphosphate (R04509, EC 2.7.4.7). Catalysed by hydroxymethylpyrimidine kinase / phosphomethylpyrimidine kinase / thiamine-phosphate diphosphorylase: thiD (MA_3197).
(5) 4-Amino-5-hydroxymethyl-2-methylpyrimidine diphosphate + 2-(2-Carboxy-4-methylthiazol-5-yl)ethyl phosphate => Thiamin monophosphate. 4-Amino-5-hydroxymethyl-2-methylpyrimidine diphosphate + 2-(2-Carboxy-4-methylthiazol-5-yl)ethyl phosphate <=> Thiamin monophosphate + Diphosphate + CO2 (R10712, EC 2.5.1.3). Catalysed by thiamine-phosphate pyrophosphorylase: thiE (MA_2722); hydroxymethylpyrimidine kinase / phosphomethylpyrimidine kinase / thiamine-phosphate diphosphorylase: thiD.
(6) Thiamin monophosphate => Thiamin diphosphate. ATP + Thiamin monophosphate <=> ADP + Thiamin diphosphate (R00617, EC 2.7.4.16). Catalysed by thiamine-monophosphate kinase: hypE (MA_0069).

[Reaction sequence 8]
(1) IMP => N6-(1,2-Dicarboxyethyl)-AMP. GTP + IMP + L-Aspartate <=> GDP + Orthophosphate + N6-(1,2-Dicarboxyethyl)-AMP (R01135, EC 6.3.4.4). Catalysed by adenylosuccinate synthase: MA_1919, purA (MA_4118).
(2) N6-(1,2-Dicarboxyethyl)-AMP => AMP. N6-(1,2-Dicarboxyethyl)-AMP <=> Fumarate + AMP (R01083, EC 4.3.2.2). Catalysed by adenylosuccinate lyase: purB (MA_3971).
(3) AMP => ADP. ATP + AMP <=> 2 ADP (R00127, EC 2.7.4.3). Catalysed by adenylate kinase: adk (MA_1096); adenylate kinase: MA_3730.
(4) ADP => ATP. ATP + NDP <=> ADP + Nucleoside triphosphate (R00331, EC 2.7.4.6). Catalysed by nucleoside-diphosphate kinase: ndk.

[Reaction sequence 9]
(1) Sirohydrochlorin => Nickel-sirohydrochlorin. Sirohydrochlorin + Nickel(2+) <=> Nickel-sirohydrochlorin + 2 H+ (R11626, EC 4.99.1.11). Catalysed by sirohydrochlorin cobalto/nickelchelatase: cbiX (MA_3631).
(2) Nickel-sirohydrochlorin => Nickel-sirohydrochlorin a,c-diamide. Nickel-sirohydrochlorin + 2 ATP + 2 L-Glutamine + 2 H2O <=> Nickel-sirohydrochlorin a,c-diamide + 2 ADP + 2 L-Glutamate + 2 Orthophosphate (R11627, EC 6.3.5.12). Catalysed by Ni-sirohydrochlorin a,c-diamide synthase: cbiA2 (MA_3626).
(3) Nickel-sirohydrochlorin a,c-diamide => 15,17(3)-Seco-F430-17(3)-acid. ATP + Nickel-sirohydrochlorin a,c-diamide + 3 Reduced acceptor + H2O <=> ADP + Orthophosphate + 15,17(3)-Seco-F430-17(3)-acid + 3 Acceptor (R11628, EC 6.3.3.7). Catalysed by Ni-sirohydrochlorin a,c-diamide reductive cyclase subunit CfbC: nifH (MA_3627); Ni-sirohydrochlorin a,c-diamide reductive cyclase subunit CfbD: MA_3628.
(4) 15,17(3)-Seco-F430-17(3)-acid => Coenzyme F430. 15,17(3)-Seco-F430-17(3)-acid + ATP <=> Coenzyme F430 + ADP + Orthophosphate (R11629, EC 6.4.1.9). Catalysed by coenzyme F430 synthetase: murD (MA_3630).

[Reaction sequence 10]
(1) Siroheme => 12,18-Didecarboxysiroheme. Siroheme <=> 12,18-Didecarboxysiroheme + 2 CO2 (R12000, EC 4.1.1.111). Catalysed by siroheme decarboxylase: nirD (MA_0574), nirH (MA_0575).
(2) 12,18-Didecarboxysiroheme <=> Fe-coproporphyrin III (R12001). Catalysed by Fe-coproporphyrin III synthase: pqqE (MA_3035).
(3) Fe-coproporphyrin III => Heme. Fe-coproporphyrin III + 2 S-Adenosyl-L-methionine <=> Heme + 2 CO2 + 2 5'-Deoxyadenosine + 2 L-Methionine (R12002, EC 1.3.98.6). Catalysed by AdoMet-dependent heme synthase: nirJ (MA_0573).

[Reaction sequence 11 (genes listed for only part of it)]
(1) Uroporphyrinogen III => Precorrin 2. 2 S-Adenosyl-L-methionine + Uroporphyrinogen III <=> 2 S-Adenosyl-L-homocysteine + Precorrin 2 (R03194, EC 2.1.1.107). Catalysed by uroporphyrin-III C-methyltransferase: MA_3033.
(2) Precorrin 2 => Sirohydrochlorin. Precorrin 2 + NAD+ <=> Sirohydrochlorin + NADH + H+ (R03947, EC 1.3.1.76). Catalysed by precorrin-2 dehydrogenase: cysG (MA_0576).
(3) Sirohydrochlorin => Cobalt-sirohydrochlorin. Sirohydrochlorin + Cobalt ion <=> Cobalt-sirohydrochlorin + 2 H+ (R05807, EC 4.99.1.3). Catalysed by sirohydrochlorin cobalto/nickelchelatase: cbiX.
(4) Cobalt-sirohydrochlorin => Cobalt-factor III. Cobalt-sirohydrochlorin + S-Adenosyl-L-methionine <=> Cobalt-factor III + S-Adenosyl-L-homocysteine (R05808, EC 2.1.1.151). Catalysed by precorrin-2/cobalt-factor-2 C20-methyltransferase: cbiL (MA_4262).
(5) Cobalt-factor III => Cobalt-precorrin 4. S-Adenosyl-L-methionine + Cobalt-factor III + Reduced acceptor <=> S-Adenosyl-L-homocysteine + Cobalt-precorrin 4 + Acceptor (R11580, EC 2.1.1.272). Catalysed by precorrin-3B C17-methyltransferase / cobalt-factor III methyltransferase: cbiH (MA_4259).
(6) Cobalt-precorrin 4 => Cobalt-precorrin 5A. Cobalt-precorrin 4 + S-Adenosyl-L-methionine <=> Cobalt-precorrin 5A + S-Adenosyl-L-homocysteine (R05810, EC 2.1.1.271). Catalysed by precorrin-4/cobalt-precorrin-4 C11-methyltransferase: cbiF (MA_4261).
(7) Cobalt-precorrin 5A => Cobalt-precorrin 5B. Reaction R07772. No gene is listed for this step.
(8) Cobalt-precorrin 5B => Cobalt-precorrin 6. Cobalt-precorrin 5B + S-Adenosyl-L-methionine <=> Cobalt-precorrin 6 + S-Adenosyl-L-homocysteine (R07773, EC 2.1.1.195). Catalysed by cobalt-precorrin-5B (C1)-methyltransferase: cbiD (MA_0521).
(9) Cobalt-precorrin 6 => Cobalt-dihydro-precorrin 6. Reaction R05812. No gene is listed for this step.
(10) Cobalt-dihydro-precorrin 6 => Cobalt-precorrin 7. Cobalt-dihydro-precorrin 6 + S-Adenosyl-L-methionine <=> Cobalt-precorrin 7 + S-Adenosyl-L-homocysteine + CO2 (R07774, EC 2.1.1.196). Catalysed by cobalt-precorrin-6B (C15)-methyltransferase: cbiT (MA_4263).
(11) Cobalt-precorrin 7 => Cobalt-precorrin 8. Cobalt-precorrin 7 + S-Adenosyl-L-methionine <=> Cobalt-precorrin 8 + S-Adenosyl-L-homocysteine (R07775, EC 2.1.1.289). Catalysed by cobalt-precorrin-7 (C5)-methyltransferase: cbiE (MA_0520).
(12) Cobalt-precorrin 8 <=> Cobyrinate (R05814, EC 5.4.99.60). Catalysed by precorrin-8X/cobalt-precorrin-8 methylmutase: cbiC (MA_4258).
(13) Cobyrinate => Cob(II)yrinate a,c diamide. Cobyrinate + 2 L-Glutamine + 2 ATP + 2 H2O <=> Cob(II)yrinate a,c diamide + 2 L-Glutamate + 2 ADP + 2 Orthophosphate (R05815, EC 6.3.5.11). Catalysed by cobyrinic acid a,c-diamide synthase: cbiA1 (MA_0106).

[Reaction sequence 12 (genes listed for only part of it)]
(1) L-Glutamate => L-Glutamyl-tRNA(Glu). tRNA(Glu) + L-Glutamate + ATP <=> L-Glutamyl-tRNA(Glu) + Diphosphate + AMP (R05578, EC 6.1.1.17). Catalysed by glutamyl-tRNA synthetase: gltX (MA_0587).
(2) L-Glutamyl-tRNA(Glu) => (S)-4-Amino-5-oxopentanoate. L-Glutamyl-tRNA(Glu) + NADPH + H+ <=> (S)-4-Amino-5-oxopentanoate + tRNA(Glu) + NADP+ (R04109, EC 1.2.1.70). Catalysed by glutamyl-tRNA reductase: hemA (MA_0577).
(3) (S)-4-Amino-5-oxopentanoate => 5-Aminolevulinate. 5-Aminolevulinate <=> (S)-4-Amino-5-oxopentanoate (R02272, EC 5.4.3.8). Catalysed by glutamate-1-semialdehyde 2,1-aminomutase: hemL (MA_0581).
(4) 5-Aminolevulinate => Porphobilinogen. 2 5-Aminolevulinate <=> Porphobilinogen + 2 H2O (R00036, EC 4.2.1.24). Catalysed by porphobilinogen synthase: hemB (MA_0578).
(5) Porphobilinogen => Hydroxymethylbilane. 4 Porphobilinogen + H2O <=> Hydroxymethylbilane + 4 Ammonia (R00084, EC 2.5.1.61). Catalysed by hydroxymethylbilane synthase: hemC (MA_0582).
(6) Hydroxymethylbilane => Uroporphyrinogen III. Hydroxymethylbilane <=> Uroporphyrinogen III + H2O (R03165, EC 4.2.1.75). Catalysed by uroporphyrinogen-III synthase: hemD (MA_3034).
(7) Uroporphyrinogen III => Coproporphyrinogen III. Uroporphyrinogen III <=> Coproporphyrinogen III + 4 CO2 (R03197, EC 4.1.1.37). Catalysed by uroporphyrinogen decarboxylase: mtbA (MA_0847).
(8) Coproporphyrinogen III => Protoporphyrinogen IX. Reaction R03220 or R06895. No gene is listed for this step.

This pathway is Biosynthesis of cofactors - Methanosarcina acetivorans.
KEGG pathway mac01240
Class: Pathway map
